One subsystem of bigg_universe (cdanielmachado/carveme), a genome-scale metabolic model of an organism or community that the file does not name: 7 reactions.
The model file names no subsystems; reactions are grouped by the subsystem or pathway that their identifiers have in BiGG, VMH, KEGG or MetaCyc, so a group may be only a fragment of its pathway.

- ATP + DATP + DCTP + DGTP + DTTP + H2O ⇌ Deoxyribonucleic acid + ADP + Phosphate + Diphosphate in the cytosol. DNA_1, no gene assigned.
- Diglucosyl-1,2 dimyristoylglycerol + Diglucosyl-1,2 dipalmitoylglycerol + Monoglucosyl-1,2 dimyristoylglycerol + Monoglucosyl-1,2 dipalmitoylglycerol + Myristoylcardiolipin + Myristoyllysylphophatidylglycerol + Palmitoylcardiolipin + Palmitoyllysylphophatidylglycerol + Phosphatidylglycerol dihexadecanoyl + Phosphatidylglycerol dioctadecanoyl + Phosphatidylglycerol ditetradecanoyl + Stearoylcardiolipin + Stearoyllysylphophatidylglycerol ⇌ Lipid in the cytosol. LIPID, no gene assigned.
- ATP + H2O + UDP-N-acetyl-D-glucosamine + UDP-N-acetylmuramoyl-L-alanyl-D-glutamyl-meso-2,6-diaminopimelyl-D-alanyl-D-alanine ⇌ Cross-linked peptidoglycan + ADP + D-Alanine + Phosphate + UDP in the cytosol. PEPGLYCAN, no gene assigned.
- Cross-linked peptidoglycan + Teichoic acid ⇌ Cell wall in the cytosol. CELLWALL, no gene assigned.
- L-Alanine + L-Arginine + L-Asparagine + L-Aspartate + ATP + L-Cysteine + L-Glutamine + L-Glutamate + Glycine + H2O + L-Histidine + L-Isoleucine + L-Leucine + L-Lysine + L-Methionine + L-Phenylalanine + L-Proline + L-Serine + L-Threonine + L-Tryptophan + L-Tyrosine + L-Valine ⇌ Protein + ADP + Phosphate in the cytosol. PROTEIN_1, no gene assigned.
- ATP + CTP + GTP + H2O + UTP ⇌ Ribonucleic acid + ADP + Phosphate + Diphosphate in the cytosol. RNA_1, no gene assigned.
- Acetyl-CoA + L-Alanine + L-Arginine + L-Aspartate + ATP + L-Citrulline + CoA + FAD + Alpha D-glucose + L-Glutamine + L-Glutamate + Glycine + L-Histidine + L-Isoleucine + L-Leucine + L-Lysine + L-Methionine + NAD+ + NADH + NADP+ + NADPH + L-Phenylalanine + Phosphate + L-Proline + L-Serine + L-Threonine + Thymine + L-Valine ⇌ Solute Pools in the cytosol. SOLPOOL, no gene assigned.

Subsystem: Biomass Equation